Tyrosine metabolism in Vibrio nigripulchritudo
Subsystem of KBase model GCF_000801275.2, a genome-scale metabolic model of Vibrio nigripulchritudo. It holds 6 reactions and 7 genes.
The model file names no subsystems; reactions are grouped by the subsystem or pathway that their identifiers have in BiGG, VMH, KEGG or MetaCyc, so a group may be only a fragment of its pathway.

1. 3,4-Dihydroxyphenylacetate:oxygen 2,3-oxidoreductase (decyclizing) (rxn02366_c0), EC 1.13.11.15
   O2 + Homoprotocatechuate -> H+ + 5-Carboxymethyl-2-hydroxymuconic semialdehyde  (cytosol)
   Genes: VIBNI_RS27705

2. 5-carboxymethyl-2-hydroxymuconic-semialdehyde:NAD+ oxidoreductase (rxn03055_c0), EC 1.1.1.312, 1.2.1.45, 1.2.1.60
   H2O + NAD + 5-Carboxymethyl-2-hydroxymuconic semialdehyde -> NADH + 2 H+ + 5-Carboxymethyl-2-hydroxymuconate  (cytosol)
   Genes: VIBNI_RS27695

3. 5-Carboxymethyl-2-hydroxymuconate delta2,delta4-2-oxo,delta3-isomerase (rxn03040_c0), EC 5.3.3.10
   5-Carboxymethyl-2-hydroxymuconate <-> 5-Carboxy-2-oxohept-3-enedioate  (cytosol)
   Genes: VIBNI_RS17240 and VIBNI_RS27700

4. 5-Oxopent-3-ene-1,2,5-tricarboxylate carboxy-lyase (rxn03041_c0), EC 4.1.1.68
   H+ + 5-Carboxy-2-oxohept-3-enedioate -> CO2 + 2-Hydroxyhepta-2,4-dienedioate  (cytosol)
   Genes: VIBNI_RS27610 and VIBNI_RS27605

5. rxn02885 (rxn02885_c0), EC 5.3.2.M1, 5.3.3.-
   2-Hydroxyhepta-2,4-dienedioate -> 2-Oxohept-3-enedioate  (cytosol)
   Genes: VIBNI_RS27610 and VIBNI_RS27605

6. rxn02883 (rxn02883_c0), EC 4.2.1.-
   2,4-Dihydroxyhept-2-enedioate -> H2O + 2-Oxohept-3-enedioate  (cytosol)
   Genes: VIBNI_RS27595

Genes: VIBNI_RS27610, VIBNI_RS27605, VIBNI_RS17240, VIBNI_RS27700, VIBNI_RS27705, VIBNI_RS27695, VIBNI_RS27595